One subsystem of HepG2model (SysBioChalmers/EnzymeConstrained_humanModels), a genome-scale metabolic model of Homo sapiens: 82 reactions and 84 genes.

1. HMR_3998, EC 3.6.1.5, 3.6.1.6
   ADP + H2O => AMP + Pi  (cytosol)
   Genes: ENTPD2 or ENTPD1 or CANT1 or ENTPD5 or ENTPD4 or ENTPD6

2. HMR_4000, EC 4.6.1.1, 4.6.1.2
   ATP => cAMP + PPi  (cytosol)
   Genes: ADCY7 or NPR2 or ADCY9 or ADCY6

3. HMR_4014, EC 3.1.4.17
   cAMP + H2O => AMP  (cytosol)
   Genes: PDE4A or PDE8A or PDE4D or PDE11A or IL18BP or PDE5A or PDE3B or PDE6D or PDE9A or PDE6G or PDE7A

4. HMR_4002, EC 2.7.4.3
   2 ADP <=> AMP + ATP  (cytosol)
   Genes: AK2 or AK6 or AK1 or AK3 or AK9 or AK4

5. HMR_4004, EC 2.7.4.3
   2 ADP <=> AMP + ATP  (mitochondria)
   Genes: AK2 or AK6 or AK1 or AK3 or AK9 or AK4

6. HMR_4010, EC 3.1.3.5
   AMP + H2O => adenosine + Pi  (cytosol)
   Genes: NT5C2 or NT5C3A or NT5C or NT5E or NT5C3B or RBAK

7. HMR_4012, EC 2.7.1.20, 2.7.1.74
   adenosine + ATP => ADP + AMP  (cytosol)
   Genes: ADK or DCK

8. HMR_4481, EC 3.5.4.4
   adenosine + H2O => inosine + NH3  (cytosol)
   Genes: ADA

9. HMR_4574, EC 2.4.2.1
   inosine + Pi <=> hypoxanthine + ribose-1-phosphate  (cytosol)
   Genes: PNP

10. HMR_4418, EC 2.4.2.8
   IMP + PPi <=> hypoxanthine + PRPP  (cytosol)
   Genes: HPRT1

11. HMR_4709, EC 2.4.2.1, 2.4.2.4
   2-deoxy-D-ribose-1-phosphate + hypoxanthine <=> deoxyinosine + Pi  (cytosol)
   Genes: TYMP or PNP

12. HMR_4085, EC 2.4.2.7
   AMP + PPi <=> adenine + PRPP  (cytosol)
   Genes: APRT

13. HMR_4695, EC 2.4.2.1, 2.4.2.4
   2-deoxy-D-ribose-1-phosphate + adenine <=> deoxyadenosine + Pi  (cytosol)
   Genes: TYMP or PNP

14. HMR_4694, EC 3.5.4.4
   deoxyadenosine + H2O => deoxyinosine + NH3  (cytosol)
   Genes: ADA

15. HMR_4406, EC 2.4.2.14
   glutamine + H2O + PRPP => 5-phosphoribosylamine + glutamate + PPi  (cytosol)
   Genes: PPAT

16. HMR_4799, EC 6.3.4.13
   5-phosphoribosylamine + ATP + glycine => ADP + GAR + Pi  (cytosol)
   Genes: GART

17. HMR_4452, EC 2.4.2.8
   GMP + PPi <=> guanine + PRPP  (cytosol)
   Genes: HPRT1

18. HMR_4603, EC 2.4.2.1, 2.4.2.4
   2-deoxy-D-ribose-1-phosphate + guanine <=> deoxyguanosine + Pi  (cytosol)
   Genes: TYMP or PNP

19. HMR_4600, EC 2.7.1.113
   ATP + deoxyguanosine => ADP + dGMP  (cytosol)
   Genes: DGUOK

20. HMR_4602, EC 3.1.3.5
   dGMP + H2O => deoxyguanosine + Pi  (cytosol)
   Genes: NT5C2 or NT5C3A or NT5C or NT5E or NT5C3B or RBAK

21. HMR_5353, EC 2.7.4.8
   ADP + dGDP <=> ATP + dGMP  (cytosol)
   Genes: GUK1

22. HMR_4651, EC 2.4.2.15, 2.4.2.1
   guanosine + Pi <=> guanine + ribose-1-phosphate  (cytosol)
   Genes: PNP

23. HMR_4663, EC 2.4.2.1
   Pi + xanthosine <=> ribose-1-phosphate + xanthine  (cytosol)
   Genes: PNP

24. HMR_4081, EC 3.1.3.5
   AMP + H2O => adenosine + Pi  (extracellular)
   Genes: NT5C2 or NT5C3A or NT5C or NT5E or NT5C3B or RBAK

25. HMR_4482, EC 3.5.4.4
   adenosine + H2O => inosine + NH3  (extracellular)
   Genes: ADA

26. HMR_4082, EC 3.1.3.5
   AMP + H2O => adenosine + Pi  (mitochondria)
   Genes: NT5C2 or NT5C3A or NT5C or NT5E or NT5C3B or RBAK

27. HMR_4020, EC 2.7.4.8
   ADP + GDP <=> ATP + GMP  (cytosol)
   Genes: GUK1

28. HMR_4419, EC 1.7.1.7
   GMP + H+ + NADPH => IMP + NADP+ + NH3  (cytosol)
   Genes: GMPR2

29. HMR_4038, EC 3.5.4.10
   FAICAR <=> H2O + IMP  (cytosol)
   Genes: ATIC

30. HMR_4040, EC 1.1.1.205
   H2O + IMP + NAD+ => H+ + NADH + xanthosine-5-phosphate  (cytosol)
   Genes: IMPDH1 or IMPDH2

31. HMR_4046, EC 6.3.5.2
   ATP + glutamine + H2O + xanthosine-5-phosphate => AMP + glutamate + GMP + PPi  (cytosol)
   Genes: GMPS

32. HMR_4449, EC 3.1.3.5
   GMP + H2O => guanosine + Pi  (cytosol)
   Genes: NT5C2 or NT5C3A or NT5C or NT5E or NT5C3B or RBAK

33. HMR_4453, EC 6.3.4.1
   ATP + NH3 + xanthosine-5-phosphate => AMP + GMP + PPi  (cytosol)
   Genes: GMPS

34. HMR_4705, EC 3.1.3.5
   H2O + xanthosine-5-phosphate => Pi + xanthosine  (cytosol)
   Genes: NT5C2 or NT5C3A or NT5C or NT5E or NT5C3B or RBAK

35. HMR_4042, EC 6.3.4.4
   aspartate + GTP + IMP => adenylosuccinate + GDP + Pi  (cytosol)
   Genes: ADSS2 or ADSS1

36. HMR_4412, EC 4.3.2.2
   AMP + fumarate <=> adenylosuccinate  (cytosol)
   Genes: TNRC6B or ADSL

37. HMR_4417, EC 3.1.3.5
   H2O + IMP => inosine + Pi  (cytosol)
   Genes: NT5C2 or NT5C3A or NT5C or NT5E or NT5C3B or RBAK

38. HMR_4022, EC 4.6.1.1, 4.6.1.2
   GTP => cGMP + PPi  (cytosol)
   Genes: ADCY7 or NPR2 or ADCY9 or ADCY6

39. HMR_4048, EC 3.1.4.17, 3.1.4.35
   cGMP + H2O => GMP  (cytosol)
   Genes: PDE4A or PDE8A or PDE4D or PDE11A or IL18BP or PDE5A or PDE3B or PDE6D or PDE9A or PDE6G or PDE7A

40. HMR_4080, EC 3.5.4.17, 3.5.4.6
   AMP + H2O => IMP + NH3  (cytosol)
   Genes: AMPD2

41. HMR_4134, EC 3.6.1.5, 3.6.1.6, 3.6.1.42
   GDP + H2O => GMP + Pi  (extracellular)
   Genes: ENTPD2 or ENTPD1 or CANT1 or ENTPD5 or ENTPD4 or ENTPD6

42. HMR_4450, EC 3.1.3.5
   GMP + H2O => guanosine + Pi  (extracellular)
   Genes: NT5C2 or NT5C3A or NT5C or NT5E or NT5C3B or RBAK

43. HMR_4168, EC 3.6.1.19, 3.6.1.8
   GTP + H2O => GMP + PPi  (cytosol)
   Genes: ITPA

44. HMR_4171, EC 2.7.1.40
   GDP + PEP => GTP + pyruvate  (cytosol)
   Genes: PKM or PKLR

45. HMR_4290, EC 3.6.1.5
   H2O + ITP => IDP + Pi  (extracellular)
   Genes: ENTPD1

46. HMR_4486, EC 2.7.1.1
   glucose + ITP => glucose-6-phosphate + IDP  (cytosol)
   Genes: HKDC1 or HK2

47. HMR_4291, EC 2.7.4.6
   ADP + ITP <=> ATP + IDP  (cytosol)
   Genes: NME1-NME2 or NME3 or NME4 or NME7 or NME6 or NME1 or NME2

48. HMR_4488, EC 2.7.1.1
   fructose + ITP => fructose-6-phosphate + IDP  (cytosol)
   Genes: HKDC1 or HK2

49. HMR_4492, EC 2.7.1.1
   ITP + mannose => IDP + mannose-6-phosphate  (cytosol)
   Genes: HKDC1 or HK2

50. HMR_4495, EC 2.7.1.1
   glucosamine + ITP => glucosamine-6-phosphate + IDP  (cytosol)
   Genes: HKDC1 or HK2

51. HMR_4611, EC 1.17.4.1
   ATP + thioredoxin => dATP + H2O + oxidized thioredoxin  (cytosol)
   Genes: RRM2B or TXN or RRM1 or RRM2

52. HMR_4487, EC 2.7.1.1
   dATP + glucose => dADP + glucose-6-phosphate  (cytosol)
   Genes: HKDC1 or HK2

53. HMR_4421, EC 2.7.1.40
   dADP + PEP => dATP + pyruvate  (cytosol)
   Genes: PKM or PKLR

54. HMR_4489, EC 2.7.1.1
   dATP + fructose => dADP + fructose-6-phosphate  (cytosol)
   Genes: HKDC1 or HK2

55. HMR_4480, EC 2.7.4.11, 2.7.4.3
   ADP + dADP <=> ATP + dAMP  (cytosol)
   Genes: AK2 or ACADVL or AK6 or ACOX3 or AK1 or ACADM or AK3 or ACAD8 or AK9 or AK4 or ACAD9

56. HMR_4632, EC 3.1.3.5
   dAMP + H2O => deoxyadenosine + Pi  (cytosol)
   Genes: NT5C2 or NT5C3A or NT5C or NT5E or NT5C3B or RBAK

57. HMR_4044, EC 2.7.4.6
   ADP + dATP <=> ATP + dADP  (cytosol)
   Genes: NME1-NME2 or NME3 or NME4 or NME7 or NME6 or NME1 or NME2

58. HMR_4493, EC 2.7.1.1
   dATP + mannose => dADP + mannose-6-phosphate  (cytosol)
   Genes: HKDC1 or HK2

59. HMR_4496, EC 2.7.1.1
   dATP + glucosamine => dADP + glucosamine-6-phosphate  (cytosol)
   Genes: HKDC1 or HK2

60. HMR_4612, EC 1.17.4.1
   ADP + thioredoxin => dADP + H2O + oxidized thioredoxin  (cytosol)
   Genes: RRM2B or TXN or RRM1 or RRM2

61. HMR_4614, EC 1.17.4.1
   GTP + thioredoxin => dGTP + H2O + oxidized thioredoxin  (cytosol)
   Genes: RRM2B or TXN or RRM1 or RRM2

62. HMR_4570, EC 2.7.4.6
   ADP + dGTP <=> ATP + dGDP  (cytosol)
   Genes: NME1-NME2 or NME3 or NME4 or NME7 or NME6 or NME1 or NME2

63. HMR_4573, EC 2.7.1.40
   dGDP + PEP => dGTP + pyruvate  (cytosol)
   Genes: PKM or PKLR

64. HMR_4615, EC 1.17.4.1
   GDP + thioredoxin => dGDP + H2O + oxidized thioredoxin  (cytosol)
   Genes: RRM2B or TXN or RRM1 or RRM2

65. HMR_4617, EC 1.17.4.1
   CTP + thioredoxin => dCTP + H2O + oxidized thioredoxin  (cytosol)
   Genes: RRM2B or TXN or RRM1 or RRM2

66. HMR_4618, EC 1.17.4.1
   thioredoxin + UTP => dUTP + H2O + oxidized thioredoxin  (cytosol)
   Genes: RRM2B or TXN or RRM1 or RRM2

67. HMR_4619, EC 1.17.4.1
   CDP + thioredoxin => dCDP + H2O + oxidized thioredoxin  (cytosol)
   Genes: RRM2B or TXN or RRM1 or RRM2

68. HMR_4621, EC 1.17.4.1
   thioredoxin + UDP => dUDP + H2O + oxidized thioredoxin  (cytosol)
   Genes: RRM2B or TXN or RRM1 or RRM2

69. HMR_4804, EC 4.1.1.21
   5-phosphoribosyl-4-carboxy-5-aminoimidazole <=> AIR + CO2  (cytosol)
   Genes: PAICS

70. HMR_4808, EC 6.3.5.3
   ATP + glutamine + H2O + N-formyl-GAR => 5-phosphoribosylformylglycinamidine + ADP + glutamate + Pi  (cytosol)
   Genes: PFAS

71. HMR_4802, EC 6.3.3.1
   5-phosphoribosylformylglycinamidine + ATP => ADP + AIR + Pi  (cytosol)
   Genes: GART

72. HMR_4810, EC 6.3.2.6
   5-phosphoribosyl-4-carboxy-5-aminoimidazole + aspartate + ATP => ADP + Pi + SAICAR  (cytosol)
   Genes: PAICS

73. HMR_4812, EC 4.3.2.2
   AICAR + fumarate <=> SAICAR  (cytosol)
   Genes: TNRC6B or ADSL

74. HMR_4814, EC 2.1.2.3
   10-formyl-THF + AICAR <=> FAICAR + THF  (cytosol)
   Genes: ATIC

75. HMR_5301, EC 2.7.1.48
   GTP + uridine => GDP + UMP  (cytosol)
   Genes: UCK1 or UCK2 or UCKL1

76. HMR_6602, EC 1.11.1.7
   H2O2 + urate <=> alloxan + urea  (cytosol)
   Genes: PRDX6

77. HMR_6603, EC 1.11.1.7
   H2O2 + urate <=> alloxan + urea  (extracellular)
   Genes: PRDX6

78. HMR_7144, EC 3.6.1.13, 3.6.1.53
   ADP-ribose + H2O => AMP + ribose-5-phosphate  (cytosol)
   Genes: NUDT5 or ADPRM or NUDT9

79. HMR_4016, EC 2.7.4.6
   ADP + GTP <=> ATP + GDP  (cytosol)
   Genes: NME1-NME2 or NME3 or NME4 or NME7 or NME6 or NME1 or NME2

80. HMR_4018, EC 2.7.4.6
   ADP + GTP <=> ATP + GDP  (mitochondria)
   Genes: NME1-NME2 or NME3 or NME4 or NME7 or NME6 or NME1 or NME2

81. HMR_4420, EC 2.7.4.6
   ADP + dATP => ATP + dADP  (mitochondria)
   Genes: NME1-NME2 or NME3 or NME4 or NME7 or NME6 or NME1 or NME2

82. HMR_4572, EC 2.7.4.6
   ADP + dGTP => ATP + dGDP  (mitochondria)
   Genes: NME1-NME2 or NME3 or NME4 or NME7 or NME6 or NME1 or NME2

Subsystem: Purine metabolism